One subsystem of Escherichia_6 (cgj-tang/MAMBO_MCMC_run), a genome-scale metabolic model of an organism or community that the file does not name: 12 reactions and 10 genes.
The model file names no subsystems; reactions are grouped by the subsystem or pathway that their identifiers have in BiGG, VMH, KEGG or MetaCyc, so a group may be only a fragment of its pathway.

reaction | equation | compartment | EC | gene rule | PMID
ATP:pantothenate 4'-phosphotransferase | ATP + PAN ⇌ ADP + 4-phosphopantothenate | cytosol_0 | 2.7.1.33 | kb|g.3205.peg.815 | -
phosphopantothenate-cysteine ligase | CTP + L-Cysteine + 4-phosphopantothenate → PPi + CMP + (R)-4'-Phosphopantothenoyl-L-cysteine | cytosol_0 | 6.3.2.5 | kb|g.3205.peg.906 | -
N-[(R)-4'-Phosphopantothenoyl]-L-cysteine carboxy-lyase | H+ + (R)-4'-Phosphopantothenoyl-L-cysteine → CO2 + Phosphopantetheine | cytosol_0 | 4.1.1.36 | (kb|g.3205.peg.906) and (kb|g.3205.peg.906) | -
ATP:pantetheine-4'-phosphate adenylyltransferase | ATP + Phosphopantetheine ⇌ PPi + Dephospho-CoA | cytosol_0 | 2.7.7.3 | kb|g.3205.peg.694 | -
ATP:dephospho-CoA 3'-phosphotransferase | ATP + Dephospho-CoA → ADP + CoA | cytosol_0 | 2.7.1.24 | kb|g.3205.peg.2311 | -
4 Phosphopantothenate L cysteine ligase | ATP + L-Cysteine + 4-phosphopantothenate → PPi + AMP + (R)-4'-Phosphopantothenoyl-L-cysteine | cytosol_0 | 6.3.2.5, 6.3.2.51 | kb|g.3205.peg.906 | -
2,3-Dihydroxy-3-methylbutanoate:NADP+ oxidoreductase (isomerizing) | NADPH + H+ + ALCTT ⇌ NADP + 2,3-Dihydroxy-isovalerate | cytosol_0 | 1.1.1.86 | kb|g.3205.peg.4819 | -
2,3-Dihydroxy-3-methylbutanoate hydro-lyase | 2,3-Dihydroxy-isovalerate → H2O + 3-Methyl-2-oxobutanoate | cytosol_0 | 4.2.1.9 | kb|g.3205.peg.4394 | -
5,10-Methylenetetrahydrofolate:3-methyl-2-oxobutanoate | H2O + 3-Methyl-2-oxobutanoate + 5-10-Methylenetetrahydrofolate ⇌ Tetrahydrofolate + 2-Dehydropantoate | cytosol_0 | 2.1.2.11 | kb|g.3205.peg.2405 | -
Pantoate NADP 2 oxidoreductase | NADP + Pantoate ⇌ NADPH + H+ + 2-Dehydropantoate | cytosol_0 | 1.1.1.169 | (kb|g.3205.peg.475) or (kb|g.3205.peg.4819) | -
[Acyl-carrier-protein] 4'-pantetheine-phosphohydrolase | H2O + ACP → Phosphopantetheine + apo-ACP | cytosol_0 | 3.1.4.14 | kb|g.3205.peg.436 | -
CoA:apo-[acyl-carrier-protein] pantetheinephosphotransferase | CoA + apo-ACP ⇌ Adenosine 3-5-bisphosphate + ACP | cytosol_0 | 2.7.8.-, 2.7.8.7 | kb|g.3205.peg.4788 | -

Genes: kb|g.3205.peg.2311, kb|g.3205.peg.906, kb|g.3205.peg.436, kb|g.3205.peg.4394, kb|g.3205.peg.815, kb|g.3205.peg.4788, kb|g.3205.peg.4819, kb|g.3205.peg.2405, kb|g.3205.peg.694, kb|g.3205.peg.475

Subsystem: Pantothenate and CoA biosynthesis